# Cardiolipin Biosynthesis CL(20:2(11Z,14Z)/22:5(4Z,7Z,10Z,13Z,16Z)/16:0/18:4(6Z,9Z,12Z,15Z)) (SMP0339977)

Organism: Mus musculus
Category: Metabolite Pathway / Metabolic

## Summary
Cardiolipin (CL) is an important component of the inner mitochondrial membrane where it constitutes about 20% of the total lipid composition. It is essential for the optimal function of numerous enzymes that are involved in mitochondrial energy metabolism (Wikipedia). Cardiolipin biosynthesis occurs mainly in the mitochondria, but there also exists an alternative synthesis route for CDP-diacylglycerol that takes place in the endoplasmic reticulum. This second route may supplement this pathway. All membrane-localized enzymes are coloured dark green in the image. First, dihydroxyacetone phosphate (or glycerone phosphate) from glycolysis is used by the cytosolic enzyme glycerol-3-phosphate dehydrogenase [NAD(+)] to synthesize sn-glycerol 3-phosphate. Second, the mitochondrial outer membrane enzyme glycerol-3-phosphate acyltransferase esterifies an acyl-group to the sn-1 position of sn-glycerol 3-phosphate to form 1-acyl-sn-glycerol 3-phosphate (lysophosphatidic acid or LPA). Third, the enzyme 1-acyl-sn-glycerol-3-phosphate acyltransferase converts LPA into phosphatidic acid (PA or 1,2-diacyl-sn-glycerol 3-phosphate) by esterifying an acyl-group to the sn-2 position of the glycerol backbone. PA is then transferred to the inner mitochondrial membrane to continue cardiolipin synthesis. Fourth, magnesium-dependent phosphatidate cytidylyltransferase catalyzes the conversion of PA into CDP-diacylglycerol. Fifth, CDP-diacylglycerol--glycerol-3-phosphate 3-phosphatidyltransferase synthesizes phosphatidylglycerophosphate (PGP). Sixth, phosphatidylglycerophosphatase and protein-tyrosine phosphatase dephosphorylates PGP to form phosphatidylglycerol (PG). Last, cardiolipin synthase catalyzes the synthesis of cardiolipin by transferring a phosphatidyl group from a second CDP-diacylglycerol to PG. It requires a divalent metal cation cofactor.

## Reactions among these elements
1. Dihydroxyacetone phosphate + NADH => Glycerol 3-phosphate + NAD; enzyme: Glycerol-3-phosphate dehydrogenase [NAD(+)], cytoplasmic (Gpd1)
2. Eicosadienoyl-CoA + Glycerol 3-phosphate => Coenzyme A + LysoPA(20:2(11Z,14Z)/0:0); enzyme: Glycerol-3-phosphate acyltransferase (Gpam)
3. LysoPA(20:2(11Z,14Z)/0:0) + Osbondoyl-CoA => Coenzyme A + PA(20:2(11Z,14Z)/22:5(4Z,7Z,10Z,13Z,16Z)); enzyme: 1-Acyl-sn-glycerol-3-phosphate acyltransferase epsilon

## Proteins
Glycerol-3-phosphate dehydrogenase [NAD(+)], cytoplasmic (Gpd1, P13707); Glycerol-3-phosphate dehydrogenase [NAD(+)], cytoplasmic (Gpd1, Q5DTS5); 1-Acyl-sn-glycerol-3-phosphate acyltransferase epsilon (Agpat5, Q9D1E8); 1-acyl-sn-glycerol-3-phosphate acyltransferase epsilon (Agpat5, Q8CGN6); Phosphatidate cytidylyltransferase 2 (Cds2, Q99L43); Phosphatidate cytidylyltransferase 2 (Cds2, Q6NSU1); CDP-diacylglycerol--glycerol-3-phosphate 3-phosphatidyltransferase, mitochondrial (Pgs1, Q8BHF7); CDP-diacylglycerol--glycerol-3-phosphate 3-phosphatidyltransferase, mitochondrial (Pgs1, Q8R4R7); Phosphatidylglycerophosphatase and protein-tyrosine phosphatase 1 (Ptpmt1, Q66GT5); Phosphatidylglycerophosphatase and protein-tyrosine phosphatase 1 (Ptpmt1, Q9D622); Glycerol-3-phosphate acyltransferase; Cardiolipin synthase

## Genes in the diagram
Gpam, Crls1

## Metabolites
Coenzyme A; Cytidine monophosphate; Cytidine triphosphate; Dihydroxyacetone phosphate; Eicosadienoyl-CoA; Glycerol 3-phosphate; Hydrogen Ion; LysoPA(20:2(11Z,14Z)/0:0); NAD; NADH; Osbondoyl-CoA; PA(20:2(11Z,14Z)/22:5(4Z,7Z,10Z,13Z,16Z)); PG(16:0/16:0); Phosphate; Pyrophosphate; Water

## References
PMID 3027100, PMID 3755721, PMID 3015943, PMID 1721057, PMID 16682971, PMID 16141072